One subsystem of Path2Models BMID000000140444, a genome-scale metabolic model of Haloterrigena turkmenica (strain ATCC 51198 / DSM 5511 / NCIMB 13204 / VKM B-1734): 8 reactions and 20 genes.
The model assigns no subsystems; reactions are grouped by the KEGG pathway of their KEGG reaction, so a group may be only a fragment of its pathway. Arrows are two-way because the pipeline did not curate directions.

- H2O + citraconate(2-) <-> D-erythro-3-methylmalate(2-) in the intracellular. R03898 (EC 4.2.1.35), encoded by leuD [Htur_2764] or leuC [Htur_2765]. KEGG R03898.
- NADH(2-) + CO(2) + 2-oxobutanoate <-> D-erythro-3-methylmalate(2-) + NAD(+) in the intracellular. (2R,3S)-3-methylmalate:NAD+ oxidoreductase (EC 1.1.1.85, 1.1.1.n5), encoded by leuB [Htur_2762]. KEGG R00994.
- H2O + citraconate(2-) <-> D-citramalate(2-) in the intracellular. (R)-2-Methylmalate hydro-lyase (EC 4.2.1.35), encoded by leuD [Htur_2764] or leuC [Htur_2765]. KEGG R03896.
- H(+) + 2 pyruvate <-> CO(2) + 2-acetyllactate in the intracellular. pyruvate:pyruvate acetaldehydetransferase (decarboxylating) (EC 2.2.1.6, 4.1.3.18), encoded by HTUR_RS03655 [Htur_0734] or ilvN [Htur_2768] or ilvB [Htur_2769] or HTUR_RS14210 [Htur_2877] or HTUR_RS21440 [Htur_4383] or HTUR_RS21825 [Htur_4459] or MetaCyc_GH7B_2821_MONOMER or MetaCyc_GH7B_2822_MONOMER. KEGG R00006, R00226.
- L-glutamate <-> threo-3-methyl-L-aspartate(1-) in the intracellular. L-threo-3-Methylaspartate carboxy-aminomethylmutase (EC 5.4.99.1), encoded by glmS [Htur_1594] or glmS [Htur_2791] or MetaCyc_GH7B_1623_MONOMER or MetaCyc_GH7B_1622_MONOMER or MetaCyc_GH7B_2844_MONOMER. KEGG R00262.
- mesaconate + NH4(+) <-> threo-3-methyl-L-aspartate(1-) in the intracellular. L-threo-3-Methylaspartate ammonia-lyase (EC 4.3.1.2), encoded by HTUR_RS07805 [Htur_1592] or MetaCyc_GH7B_1621_MONOMER. KEGG R03696.
- CoA + itaconate(2-) + ATP <-> itaconyl-CoA(5-) + ADP + phosphate in the intracellular. Itaconate:CoA ligase (ADP-forming) (EC 6.2.1.5), encoded by sucD [Htur_2061] or sucC [Htur_2062]. KEGG R02404.
- H2O + mesaconyl-C1-CoA <-> (2R,3S)-β-methylmalyl-CoA in the intracellular. R05076, encoded by MetaCyc_GH7B_1620_MONOMER. KEGG R05076.

Subsystem: C5-Branched dibasic acid metabolism